Reactions with no subsystem in Komagataella phaffii GS115 (part 44 of 122)
Subsystem of modelPP_BGL (edkerk/pcSecYeastSpecies), a genome-scale metabolic model of Komagataella phaffii GS115. It holds 18080 reactions and 849 genes.

- 400 H2O + 400 ATP + PAS_chr3_0570_subunit → 400 H+ + 400 Phosphate + 6 L-Glutamine + 11 L-Glutamate + 400 ADP + 14 L-Methionine + 30 L-Serine + 19 L-Alanine + 8 L-Aspartate + 14 Glycine + 10 L-Asparagine + 13 L-Arginine + L-Tryptophan + 12 L-Phenylalanine + 22 L-Lysine + 14 L-Tyrosine + 25 L-Threonine + 3 L-Cysteine + 30 L-Leucine + 7 L-Histidine + 23 L-Valine + 16 L-Proline + 31 L-Isoleucine in the cytoplasm. r_PAS_chr3_0570_subunit_degradation, no gene assigned.
- 468 H2O + 468 ATP + PAS_chr3_0574_subunit → 468 H+ + 468 Phosphate + 11 L-Glutamine + 31 L-Glutamate + 468 ADP + 10 L-Methionine + 33 L-Serine + 15 L-Alanine + 24 L-Aspartate + 28 Glycine + 17 L-Asparagine + 20 L-Arginine + 9 L-Phenylalanine + 28 L-Lysine + 2 L-Tyrosine + 30 L-Threonine + 27 L-Leucine + 9 L-Histidine + 27 L-Valine + 25 L-Proline + 15 L-Isoleucine in the cytoplasm. r_PAS_chr3_0574_subunit_degradation, no gene assigned.
- 709 H2O + 709 ATP + PAS_chr3_0576_subunit → 709 H+ + 709 Phosphate + 27 L-Glutamine + 35 L-Glutamate + 709 ADP + 6 L-Methionine + 38 L-Serine + 61 L-Alanine + 23 L-Aspartate + 47 Glycine + 17 L-Asparagine + 35 L-Arginine + 2 L-Tryptophan + 17 L-Phenylalanine + 31 L-Lysine + 15 L-Tyrosine + 24 L-Threonine + 3 L-Cysteine + 59 L-Leucine + 2 L-Histidine + 53 L-Valine + 24 L-Proline + 28 L-Isoleucine in the cytoplasm. r_PAS_chr3_0576_subunit_degradation, no gene assigned.
- 414 H2O + 414 ATP + PAS_chr3_0578_subunit → 414 H+ + 414 Phosphate + 11 L-Glutamine + 25 L-Glutamate + 414 ADP + 8 L-Methionine + 26 L-Serine + 15 L-Alanine + 15 L-Aspartate + 22 Glycine + 10 L-Asparagine + 20 L-Arginine + 6 L-Tryptophan + 14 L-Phenylalanine + 20 L-Lysine + 9 L-Tyrosine + 18 L-Threonine + 2 L-Cysteine + 34 L-Leucine + 12 L-Histidine + 16 L-Valine + 16 L-Proline + 21 L-Isoleucine in the cytoplasm. r_PAS_chr3_0578_subunit_degradation, no gene assigned.
- 27 H2O + 27 ATP + PAS_chr3_0579_sp → 27 H+ + 27 Phosphate + 2 L-Glutamine + 27 ADP + L-Methionine + 2 L-Serine + 5 L-Alanine + Glycine + 3 L-Arginine + 3 L-Phenylalanine + L-Lysine + L-Leucine + L-Valine + L-Isoleucine in the cytoplasm. r_PAS_chr3_0579_SP_degradation, no gene assigned.
- 265 H2O + 265 ATP + PAS_chr3_0585_subunit → 265 H+ + 265 Phosphate + 9 L-Glutamine + 2 L-Glutamate + 265 ADP + 14 L-Methionine + 20 L-Serine + 13 L-Alanine + 11 L-Aspartate + 11 Glycine + 4 L-Asparagine + 15 L-Arginine + 4 L-Tryptophan + 7 L-Phenylalanine + 8 L-Lysine + 14 L-Tyrosine + 12 L-Threonine + 5 L-Cysteine + 10 L-Leucine + 6 L-Histidine + 17 L-Valine + 14 L-Proline + 9 L-Isoleucine in the cytoplasm. r_PAS_chr3_0585_subunit_degradation, no gene assigned.
- 27 H2O + 27 ATP + PAS_chr3_0597_sp → 27 H+ + 27 Phosphate + 2 L-Glutamine + L-Glutamate + 27 ADP + L-Methionine + 3 L-Alanine + L-Asparagine + L-Arginine + 2 L-Threonine + 2 L-Leucine + 2 L-Histidine + 2 L-Valine + 3 L-Proline + L-Isoleucine in the cytoplasm. r_PAS_chr3_0597_SP_degradation, no gene assigned.
- 27 H2O + 27 ATP + PAS_chr3_0602_sp → 27 H+ + 27 Phosphate + L-Glutamate + 27 ADP + L-Methionine + 2 L-Serine + 2 L-Aspartate + Glycine + L-Tryptophan + 4 L-Phenylalanine + L-Lysine + L-Threonine + 2 L-Leucine + 2 L-Proline + 3 L-Isoleucine in the cytoplasm. r_PAS_chr3_0602_SP_degradation, no gene assigned.
- 197 H2O + 197 ATP + PAS_chr3_0615_subunit → 197 H+ + 197 Phosphate + 8 L-Glutamine + 10 L-Glutamate + 197 ADP + 3 L-Methionine + 13 L-Serine + 12 L-Alanine + 6 L-Aspartate + 7 Glycine + 6 L-Asparagine + 11 L-Arginine + 6 L-Tryptophan + 6 L-Phenylalanine + 13 L-Lysine + 6 L-Tyrosine + 10 L-Threonine + 12 L-Leucine + L-Histidine + 6 L-Valine + 7 L-Proline + 10 L-Isoleucine in the cytoplasm. r_PAS_chr3_0615_subunit_degradation, no gene assigned.
- 274 H2O + 274 ATP + PAS_chr3_0619_subunit → 274 H+ + 274 Phosphate + 8 L-Glutamine + 19 L-Glutamate + 274 ADP + 4 L-Methionine + 10 L-Serine + 18 L-Alanine + 8 L-Aspartate + 10 Glycine + 4 L-Asparagine + 18 L-Arginine + 2 L-Tryptophan + 6 L-Phenylalanine + 12 L-Lysine + 15 L-Tyrosine + 15 L-Threonine + 10 L-Cysteine + 16 L-Leucine + L-Histidine + 6 L-Valine + 14 L-Proline + 16 L-Isoleucine in the cytoplasm. r_PAS_chr3_0619_subunit_degradation, no gene assigned.
- 27 H2O + 27 ATP + PAS_chr3_0620_sp → 27 H+ + 27 Phosphate + 3 L-Glutamine + 27 ADP + L-Methionine + Glycine + L-Arginine + L-Tryptophan + L-Phenylalanine + L-Lysine + 2 L-Threonine + 4 L-Leucine + 3 L-Valine + 3 L-Isoleucine in the cytoplasm. r_PAS_chr3_0620_SP_degradation, no gene assigned.
- 444 H2O + 444 ATP + PAS_chr3_0623_subunit → 444 H+ + 444 Phosphate + 18 L-Glutamine + 21 L-Glutamate + 444 ADP + 8 L-Methionine + 34 L-Serine + 31 L-Alanine + 17 L-Aspartate + 18 Glycine + 11 L-Asparagine + 14 L-Arginine + 2 L-Tryptophan + 18 L-Phenylalanine + 22 L-Lysine + 6 L-Tyrosine + 19 L-Threonine + 3 L-Cysteine + 30 L-Leucine + 8 L-Histidine + 23 L-Valine + 13 L-Proline + 27 L-Isoleucine in the cytoplasm. r_PAS_chr3_0623_subunit_degradation, no gene assigned.
- 449 H2O + 449 ATP + PAS_chr3_0631_subunit → 449 H+ + 449 Phosphate + 15 L-Glutamine + 17 L-Glutamate + 449 ADP + 8 L-Methionine + 30 L-Serine + 12 L-Alanine + 16 L-Aspartate + 24 Glycine + 18 L-Asparagine + 19 L-Arginine + 4 L-Tryptophan + 20 L-Phenylalanine + 22 L-Lysine + 17 L-Tyrosine + 24 L-Threonine + 6 L-Cysteine + 36 L-Leucine + 9 L-Histidine + 19 L-Valine + 16 L-Proline + 15 L-Isoleucine in the cytoplasm. r_PAS_chr3_0631_subunit_degradation, no gene assigned.
- 634 H2O + 634 ATP + PAS_chr3_0647_subunit → 634 H+ + 634 Phosphate + 23 L-Glutamine + 33 L-Glutamate + 634 ADP + 11 L-Methionine + 41 L-Serine + 46 L-Alanine + 18 L-Aspartate + 38 Glycine + 28 L-Asparagine + 19 L-Arginine + 2 L-Tryptophan + 21 L-Phenylalanine + 29 L-Lysine + 6 L-Tyrosine + 31 L-Threonine + 3 L-Cysteine + 46 L-Leucine + 10 L-Histidine + 35 L-Valine + 22 L-Proline + 27 L-Isoleucine in the cytoplasm. r_PAS_chr3_0647_subunit_degradation, no gene assigned.
- 27 H2O + 27 ATP + PAS_chr3_0649_sp → 27 H+ + 27 Phosphate + 2 L-Glutamate + 27 ADP + L-Methionine + 2 L-Serine + L-Alanine + L-Aspartate + Glycine + 2 L-Asparagine + 2 L-Arginine + 2 L-Phenylalanine + 2 L-Lysine + 2 L-Leucine + L-Histidine + L-Valine + L-Proline in the cytoplasm. r_PAS_chr3_0649_SP_degradation, no gene assigned.
- 536 H2O + 536 ATP + PAS_chr3_0651_subunit → 536 H+ + 536 Phosphate + 17 L-Glutamine + 29 L-Glutamate + 536 ADP + 5 L-Methionine + 40 L-Serine + 25 L-Alanine + 24 L-Aspartate + 19 Glycine + 16 L-Asparagine + 23 L-Arginine + 2 L-Tryptophan + 13 L-Phenylalanine + 37 L-Lysine + 14 L-Tyrosine + 18 L-Threonine + 2 L-Cysteine + 53 L-Leucine + 9 L-Histidine + 23 L-Valine + 20 L-Proline + 25 L-Isoleucine in the cytoplasm. r_PAS_chr3_0651_subunit_degradation, no gene assigned.
- 1030 H2O + 1030 ATP + PAS_chr3_0659_subunit → 1030 H+ + 1030 Phosphate + 27 L-Glutamine + 52 L-Glutamate + 1030 ADP + 22 L-Methionine + 49 L-Serine + 67 L-Alanine + 38 L-Aspartate + 74 Glycine + 47 L-Asparagine + 30 L-Arginine + 9 L-Tryptophan + 32 L-Phenylalanine + 50 L-Lysine + 17 L-Tyrosine + 55 L-Threonine + 10 L-Cysteine + 69 L-Leucine + 13 L-Histidine + 41 L-Valine + 42 L-Proline + 50 L-Isoleucine in the cytoplasm. r_PAS_chr3_0659_subunit_degradation, no gene assigned.
- 27 H2O + 27 ATP + PAS_chr3_0674_sp → 27 H+ + 27 Phosphate + L-Glutamate + 27 ADP + L-Methionine + L-Serine + 2 Glycine + L-Asparagine + L-Arginine + 3 L-Phenylalanine + 3 L-Lysine + L-Cysteine + 4 L-Leucine + L-Histidine + L-Valine + L-Isoleucine in the cytoplasm. r_PAS_chr3_0674_SP_degradation, no gene assigned.
- 1315 H2O + 1315 ATP + PAS_chr3_0703_subunit → 1315 H+ + 1315 Phosphate + 35 L-Glutamine + 70 L-Glutamate + 1315 ADP + 25 L-Methionine + 74 L-Serine + 61 L-Alanine + 57 L-Aspartate + 47 Glycine + 52 L-Asparagine + 42 L-Arginine + 22 L-Tryptophan + 44 L-Phenylalanine + 86 L-Lysine + 35 L-Tyrosine + 62 L-Threonine + 14 L-Cysteine + 100 L-Leucine + 20 L-Histidine + 49 L-Valine + 49 L-Proline + 69 L-Isoleucine in the cytoplasm. r_PAS_chr3_0703_subunit_degradation, no gene assigned.
- 404 H2O + 404 ATP + PAS_chr3_0707_subunit → 404 H+ + 404 Phosphate + 11 L-Glutamine + 32 L-Glutamate + 404 ADP + 3 L-Methionine + 30 L-Serine + 11 L-Alanine + 26 L-Aspartate + 18 Glycine + 17 L-Asparagine + 11 L-Arginine + 5 L-Tryptophan + 14 L-Phenylalanine + 20 L-Lysine + 11 L-Tyrosine + 18 L-Threonine + 3 L-Cysteine + 20 L-Leucine + 8 L-Histidine + 22 L-Valine + 16 L-Proline + 16 L-Isoleucine in the cytoplasm. r_PAS_chr3_0707_subunit_degradation, no gene assigned.
- 27 H2O + 27 ATP + PAS_chr3_0733_sp → 27 H+ + 27 Phosphate + L-Glutamine + 2 L-Glutamate + 27 ADP + L-Methionine + 2 L-Serine + 2 L-Alanine + 3 L-Aspartate + L-Asparagine + 3 L-Lysine + L-Threonine + L-Leucine + 2 L-Proline + 2 L-Isoleucine in the cytoplasm. r_PAS_chr3_0733_SP_degradation, no gene assigned.
- 27 H2O + 27 ATP + PAS_chr3_0735_sp → 27 H+ + 27 Phosphate + 2 L-Glutamine + 27 ADP + L-Methionine + 2 L-Serine + 2 L-Alanine + L-Arginine + L-Phenylalanine + L-Tyrosine + 2 L-Threonine + 4 L-Leucine + 2 L-Valine + 2 L-Proline + L-Isoleucine in the cytoplasm. r_PAS_chr3_0735_SP_degradation, no gene assigned.
- 20 H2O + 20 ATP + PAS_chr3_0741_sp → 20 H+ + 20 Phosphate + 20 ADP + L-Methionine + 2 L-Serine + 2 Glycine + 3 L-Phenylalanine + L-Lysine + 3 L-Leucine + L-Valine + 3 L-Isoleucine in the cytoplasm. r_PAS_chr3_0741_SP_degradation, no gene assigned.
- 27 H2O + 27 ATP + PAS_chr3_0756_sp → 27 H+ + 27 Phosphate + L-Glutamine + 27 ADP + L-Methionine + L-Serine + 4 L-Alanine + 2 L-Aspartate + 2 Glycine + L-Arginine + L-Lysine + 2 L-Threonine + L-Leucine + L-Histidine + 4 L-Valine in the cytoplasm. r_PAS_chr3_0756_SP_degradation, no gene assigned.
- 27 H2O + 27 ATP + PAS_chr3_0763_sp → 27 H+ + 27 Phosphate + 2 L-Glutamine + 3 L-Glutamate + 27 ADP + L-Methionine + 4 L-Alanine + 3 L-Aspartate + Glycine + L-Asparagine + L-Lysine + 3 L-Proline + 2 L-Isoleucine in the cytoplasm. r_PAS_chr3_0763_SP_degradation, no gene assigned.
- 819 H2O + 819 ATP + PAS_chr3_0765_subunit → 819 H+ + 819 Phosphate + 21 L-Glutamine + 33 L-Glutamate + 819 ADP + 8 L-Methionine + 54 L-Serine + 23 L-Alanine + 40 L-Aspartate + 25 Glycine + 34 L-Asparagine + 27 L-Arginine + 6 L-Tryptophan + 32 L-Phenylalanine + 46 L-Lysine + 21 L-Tyrosine + 37 L-Threonine + 13 L-Cysteine + 69 L-Leucine + 17 L-Histidine + 32 L-Valine + 37 L-Proline + 56 L-Isoleucine in the cytoplasm. r_PAS_chr3_0765_subunit_degradation, no gene assigned.
- 27 H2O + 27 ATP + PAS_chr3_0769_sp → 27 H+ + 27 Phosphate + L-Glutamate + 27 ADP + 2 L-Methionine + L-Serine + 2 L-Alanine + 2 L-Aspartate + Glycine + 2 L-Asparagine + L-Tyrosine + L-Threonine + 3 L-Leucine + L-Valine + 3 L-Proline + L-Isoleucine in the cytoplasm. r_PAS_chr3_0769_SP_degradation, no gene assigned.
- 1485 H2O + 1485 ATP + PAS_chr3_0799_subunit → 1485 H+ + 1485 Phosphate + 36 L-Glutamine + 96 L-Glutamate + 1485 ADP + 17 L-Methionine + 78 L-Serine + 106 L-Alanine + 57 L-Aspartate + 77 Glycine + 50 L-Asparagine + 50 L-Arginine + 10 L-Tryptophan + 46 L-Phenylalanine + 69 L-Lysine + 37 L-Tyrosine + 58 L-Threonine + 7 L-Cysteine + 106 L-Leucine + 20 L-Histidine + 95 L-Valine + 52 L-Proline + 77 L-Isoleucine in the cytoplasm. r_PAS_chr3_0799_subunit_degradation, no gene assigned.
- 626 H2O + 626 ATP + PAS_chr3_0808_subunit → 626 H+ + 626 Phosphate + 14 L-Glutamine + 37 L-Glutamate + 626 ADP + 16 L-Methionine + 24 L-Serine + 37 L-Alanine + 32 L-Aspartate + 36 Glycine + 12 L-Asparagine + 34 L-Arginine + 6 L-Tryptophan + 24 L-Phenylalanine + 24 L-Lysine + 20 L-Tyrosine + 21 L-Threonine + 4 L-Cysteine + 46 L-Leucine + 17 L-Histidine + 32 L-Valine + 24 L-Proline + 23 L-Isoleucine in the cytoplasm. r_PAS_chr3_0808_subunit_degradation, no gene assigned.
- 187 H2O + 187 ATP + PAS_chr3_0819_subunit → 187 H+ + 187 Phosphate + 11 L-Glutamine + 6 L-Glutamate + 187 ADP + 2 L-Methionine + 15 L-Serine + 13 L-Alanine + 2 L-Aspartate + 10 Glycine + 6 L-Asparagine + 5 L-Arginine + L-Tryptophan + 5 L-Phenylalanine + 13 L-Lysine + 7 L-Tyrosine + 9 L-Threonine + 11 L-Leucine + 2 L-Histidine + 13 L-Valine + 5 L-Proline + 9 L-Isoleucine in the cytoplasm. r_PAS_chr3_0819_subunit_degradation, no gene assigned.
- 27 H2O + 27 ATP + PAS_chr3_0821_sp → 27 H+ + 27 Phosphate + 27 ADP + L-Methionine + 4 L-Serine + Glycine + L-Tryptophan + 2 L-Phenylalanine + 2 L-Tyrosine + 3 L-Threonine + 4 L-Leucine + 2 L-Valine + L-Proline in the cytoplasm. r_PAS_chr3_0821_SP_degradation, no gene assigned.
- 27 H2O + 27 ATP + PAS_chr3_0822_sp → 27 H+ + 27 Phosphate + 2 L-Glutamine + 27 ADP + L-Methionine + L-Serine + L-Alanine + L-Aspartate + L-Asparagine + L-Arginine + L-Tryptophan + 3 L-Lysine + 6 L-Leucine + L-Histidine + L-Proline + L-Isoleucine in the cytoplasm. r_PAS_chr3_0822_SP_degradation, no gene assigned.
- 187 H2O + 187 ATP + PAS_chr3_0824_subunit → 187 H+ + 187 Phosphate + 5 L-Glutamine + 18 L-Glutamate + 187 ADP + 2 L-Methionine + 9 L-Serine + 13 L-Alanine + 7 L-Aspartate + 4 Glycine + 5 L-Asparagine + 12 L-Arginine + 8 L-Phenylalanine + 8 L-Lysine + 8 L-Tyrosine + 6 L-Threonine + 2 L-Cysteine + 12 L-Leucine + 3 L-Histidine + 12 L-Valine + 5 L-Proline + 6 L-Isoleucine in the cytoplasm. r_PAS_chr3_0824_subunit_degradation, no gene assigned.
- 416 H2O + 416 ATP + PAS_chr3_0831_subunit → 416 H+ + 416 Phosphate + 16 L-Glutamine + 15 L-Glutamate + 416 ADP + 6 L-Methionine + 21 L-Serine + 30 L-Alanine + 9 L-Aspartate + 38 Glycine + 14 L-Asparagine + 9 L-Arginine + 10 L-Phenylalanine + 20 L-Lysine + 5 L-Tyrosine + 19 L-Threonine + 4 L-Cysteine + 21 L-Leucine + 6 L-Histidine + 28 L-Valine + 18 L-Proline + 32 L-Isoleucine in the cytoplasm. r_PAS_chr3_0831_subunit_degradation, no gene assigned.
- 520 H2O + 520 ATP + PAS_chr3_0845_subunit → 520 H+ + 520 Phosphate + 12 L-Glutamine + 25 L-Glutamate + 520 ADP + 9 L-Methionine + 28 L-Serine + 20 L-Alanine + 26 L-Aspartate + 23 Glycine + 17 L-Asparagine + 27 L-Arginine + 10 L-Tryptophan + 25 L-Phenylalanine + 30 L-Lysine + 12 L-Tyrosine + 10 L-Threonine + 6 L-Cysteine + 32 L-Leucine + 8 L-Histidine + 29 L-Valine + 31 L-Proline + 21 L-Isoleucine in the cytoplasm. r_PAS_chr3_0845_subunit_degradation, no gene assigned.
- 27 H2O + 27 ATP + PAS_chr3_0859_sp → 27 H+ + 27 Phosphate + 2 L-Glutamine + L-Glutamate + 27 ADP + L-Methionine + 2 L-Serine + 2 L-Alanine + 2 L-Aspartate + 2 L-Asparagine + 2 L-Arginine + L-Phenylalanine + L-Lysine + 3 L-Leucine + 2 L-Valine in the cytoplasm. r_PAS_chr3_0859_SP_degradation, no gene assigned.
- 458 H2O + 458 ATP + PAS_chr3_0868_subunit → 458 H+ + 458 Phosphate + 11 L-Glutamine + 21 L-Glutamate + 458 ADP + 8 L-Methionine + 28 L-Serine + 23 L-Alanine + 17 L-Aspartate + 36 Glycine + 20 L-Asparagine + 11 L-Arginine + 2 L-Tryptophan + 11 L-Phenylalanine + 24 L-Lysine + 14 L-Tyrosine + 22 L-Threonine + 2 L-Cysteine + 41 L-Leucine + 6 L-Histidine + 23 L-Valine + 11 L-Proline + 23 L-Isoleucine in the cytoplasm. r_PAS_chr3_0868_subunit_degradation, no gene assigned.
- 33 H2O + 33 ATP + PAS_chr3_0882_sp → 33 H+ + 33 Phosphate + L-Glutamate + 33 ADP + L-Methionine + 3 L-Serine + L-Asparagine + 2 L-Arginine + 2 L-Tryptophan + 2 L-Phenylalanine + 2 L-Tyrosine + 4 L-Leucine + L-Histidine + L-Valine + 2 L-Proline + 4 L-Isoleucine in the cytoplasm. r_PAS_chr3_0882_SP_degradation, no gene assigned.
- 27 H2O + 27 ATP + PAS_chr3_0891_sp → 27 H+ + 27 Phosphate + L-Glutamine + 2 L-Glutamate + 27 ADP + L-Methionine + 4 L-Serine + L-Aspartate + Glycine + 2 L-Arginine + 2 L-Tyrosine + L-Cysteine + 2 L-Leucine + L-Valine + L-Proline + 2 L-Isoleucine in the cytoplasm. r_PAS_chr3_0891_SP_degradation, no gene assigned.
- 315 H2O + 315 ATP + PAS_chr3_0906_subunit → 315 H+ + 315 Phosphate + 6 L-Glutamine + 17 L-Glutamate + 315 ADP + 4 L-Methionine + 18 L-Serine + 18 L-Alanine + 14 L-Aspartate + 15 Glycine + 7 L-Asparagine + 14 L-Arginine + 3 L-Tryptophan + 15 L-Phenylalanine + 17 L-Lysine + 6 L-Tyrosine + 17 L-Threonine + L-Cysteine + 16 L-Leucine + 4 L-Histidine + 16 L-Valine + 14 L-Proline + 22 L-Isoleucine in the cytoplasm. r_PAS_chr3_0906_subunit_degradation, no gene assigned.
- 27 H2O + 27 ATP + PAS_chr3_0907_sp → 27 H+ + 27 Phosphate + L-Glutamine + 27 ADP + L-Methionine + 2 L-Alanine + 2 L-Arginine + 4 L-Phenylalanine + L-Tyrosine + 2 L-Leucine + 3 L-Valine + 3 L-Proline + 2 L-Isoleucine in the cytoplasm. r_PAS_chr3_0907_SP_degradation, no gene assigned.
- 27 H2O + 27 ATP + PAS_chr3_0911_sp → 27 H+ + 27 Phosphate + 27 ADP + L-Methionine + 2 L-Serine + 3 Glycine + L-Asparagine + L-Tryptophan + L-Phenylalanine + L-Lysine + L-Tyrosine + 2 L-Threonine + 3 L-Histidine + 3 L-Proline + 2 L-Isoleucine in the cytoplasm. r_PAS_chr3_0911_SP_degradation, no gene assigned.
- 27 H2O + 27 ATP + PAS_chr3_0916_sp → 27 H+ + 27 Phosphate + 27 ADP + L-Methionine + 4 L-Serine + 4 L-Alanine + L-Aspartate + Glycine + L-Asparagine + L-Phenylalanine + 2 L-Lysine + L-Threonine + 2 L-Leucine + L-Valine + L-Proline + L-Isoleucine in the cytoplasm. r_PAS_chr3_0916_SP_degradation, no gene assigned.
- 27 H2O + 27 ATP + PAS_chr3_0922_sp → 27 H+ + 27 Phosphate + L-Glutamine + 27 ADP + 2 L-Methionine + L-Serine + 2 L-Alanine + 2 L-Asparagine + L-Arginine + L-Tryptophan + L-Phenylalanine + L-Lysine + 2 L-Tyrosine + 3 L-Threonine + L-Leucine + 2 L-Histidine + L-Isoleucine in the cytoplasm. r_PAS_chr3_0922_SP_degradation, no gene assigned.
- 23 H2O + 23 ATP + PAS_chr3_0929_sp → 23 H+ + 23 Phosphate + 23 ADP + L-Methionine + L-Serine + L-Alanine + L-Asparagine + L-Phenylalanine + L-Tyrosine + L-Threonine + L-Cysteine + 5 L-Leucine + L-Histidine + 2 L-Valine + 2 L-Isoleucine in the cytoplasm. r_PAS_chr3_0929_SP_degradation, no gene assigned.
- 655 H2O + 655 ATP + PAS_chr3_0937_subunit → 655 H+ + 655 Phosphate + 19 L-Glutamine + 32 L-Glutamate + 655 ADP + 9 L-Methionine + 45 L-Serine + 35 L-Alanine + 33 L-Aspartate + 27 Glycine + 34 L-Asparagine + 22 L-Arginine + 2 L-Tryptophan + 28 L-Phenylalanine + 33 L-Lysine + 19 L-Tyrosine + 20 L-Threonine + 4 L-Cysteine + 49 L-Leucine + 7 L-Histidine + 35 L-Valine + 23 L-Proline + 29 L-Isoleucine in the cytoplasm. r_PAS_chr3_0937_subunit_degradation, no gene assigned.
- 144 H2O + 144 ATP + PAS_chr3_0942_subunit → 144 H+ + 144 Phosphate + 8 L-Glutamine + 4 L-Glutamate + 144 ADP + 7 L-Methionine + 4 L-Serine + 7 L-Alanine + 9 L-Aspartate + 8 Glycine + 6 L-Asparagine + 5 L-Arginine + 2 L-Tryptophan + 6 L-Phenylalanine + 6 L-Lysine + 3 L-Tyrosine + 6 L-Threonine + 9 L-Cysteine + 6 L-Leucine + L-Histidine + 5 L-Valine + 6 L-Proline + 4 L-Isoleucine in the cytoplasm. r_PAS_chr3_0942_subunit_degradation, no gene assigned.
- 27 H2O + 27 ATP + PAS_chr3_0944_sp → 27 H+ + 27 Phosphate + 27 ADP + L-Methionine + 2 L-Serine + L-Alanine + L-Arginine + L-Tyrosine + 3 L-Threonine + L-Cysteine + 6 L-Leucine + 2 L-Valine + 3 L-Isoleucine in the cytoplasm. r_PAS_chr3_0944_SP_degradation, no gene assigned.
- 27 H2O + 27 ATP + PAS_chr3_0957_sp → 27 H+ + 27 Phosphate + 2 L-Glutamine + 3 L-Glutamate + 27 ADP + L-Methionine + 3 L-Serine + 2 L-Lysine + L-Threonine + 5 L-Leucine + 2 L-Valine + 2 L-Isoleucine in the cytoplasm. r_PAS_chr3_0957_SP_degradation, no gene assigned.
- 361 H2O + 361 ATP + PAS_chr3_0975_subunit → 361 H+ + 361 Phosphate + 10 L-Glutamine + 12 L-Glutamate + 361 ADP + 4 L-Methionine + 13 L-Serine + 30 L-Alanine + 15 L-Aspartate + 26 Glycine + 15 L-Asparagine + 12 L-Arginine + L-Tryptophan + 16 L-Phenylalanine + 19 L-Lysine + 4 L-Tyrosine + 13 L-Threonine + 7 L-Cysteine + 22 L-Leucine + 4 L-Histidine + 29 L-Valine + 10 L-Proline + 17 L-Isoleucine in the cytoplasm. r_PAS_chr3_0975_subunit_degradation, no gene assigned.
- 27 H2O + 27 ATP + PAS_chr3_0999_sp → 27 H+ + 27 Phosphate + 2 L-Glutamine + 27 ADP + L-Methionine + L-Serine + L-Alanine + 2 L-Aspartate + 3 L-Phenylalanine + 2 L-Tyrosine + L-Threonine + 3 L-Leucine + 2 L-Histidine + L-Proline + 2 L-Isoleucine in the cytoplasm. r_PAS_chr3_0999_SP_degradation, no gene assigned.
- 399 H2O + 399 ATP + PAS_chr3_1012_subunit → 399 H+ + 399 Phosphate + 16 L-Glutamine + 24 L-Glutamate + 399 ADP + 7 L-Methionine + 21 L-Serine + 21 L-Alanine + 13 L-Aspartate + 23 Glycine + 11 L-Asparagine + 14 L-Arginine + 10 L-Phenylalanine + 24 L-Lysine + 18 L-Tyrosine + 15 L-Threonine + 5 L-Cysteine + 27 L-Leucine + 3 L-Histidine + 17 L-Valine + 10 L-Proline + 29 L-Isoleucine in the cytoplasm. r_PAS_chr3_1012_subunit_degradation, no gene assigned.
- 767 H2O + 767 ATP + PAS_chr3_1021_subunit → 767 H+ + 767 Phosphate + 15 L-Glutamine + 32 L-Glutamate + 767 ADP + 14 L-Methionine + 48 L-Serine + 34 L-Alanine + 37 L-Aspartate + 50 Glycine + 25 L-Asparagine + 22 L-Arginine + 5 L-Tryptophan + 19 L-Phenylalanine + 42 L-Lysine + 18 L-Tyrosine + 45 L-Threonine + 6 L-Cysteine + 51 L-Leucine + 15 L-Histidine + 47 L-Valine + 32 L-Proline + 34 L-Isoleucine in the cytoplasm. r_PAS_chr3_1021_subunit_degradation, no gene assigned.
- 22 H2O + 22 ATP + PAS_chr3_1033_sp → 22 H+ + 22 Phosphate + 22 ADP + L-Methionine + L-Serine + 3 L-Alanine + 3 Glycine + L-Threonine + L-Cysteine + 2 L-Leucine + 4 L-Valine + L-Isoleucine in the cytoplasm. r_PAS_chr3_1033_SP_degradation, no gene assigned.
- 27 H2O + 27 ATP + PAS_chr3_1040_sp → 27 H+ + 27 Phosphate + 27 ADP + L-Methionine + 2 L-Serine + 4 L-Alanine + L-Aspartate + 2 Glycine + 2 L-Phenylalanine + L-Tyrosine + 2 L-Cysteine + L-Leucine + L-Valine + 2 L-Proline + 2 L-Isoleucine in the cytoplasm. r_PAS_chr3_1040_SP_degradation, no gene assigned.
- 865 H2O + 865 ATP + PAS_chr3_1088_subunit → 865 H+ + 865 Phosphate + 24 L-Glutamine + 59 L-Glutamate + 865 ADP + 15 L-Methionine + 49 L-Serine + 28 L-Alanine + 37 L-Aspartate + 38 Glycine + 31 L-Asparagine + 40 L-Arginine + 4 L-Tryptophan + 23 L-Phenylalanine + 60 L-Lysine + 25 L-Tyrosine + 44 L-Threonine + 3 L-Cysteine + 74 L-Leucine + 13 L-Histidine + 44 L-Valine + 19 L-Proline + 37 L-Isoleucine in the cytoplasm. r_PAS_chr3_1088_subunit_degradation, no gene assigned.
- 27 H2O + 27 ATP + PAS_chr3_1099_sp → 27 H+ + 27 Phosphate + 2 L-Glutamate + 27 ADP + L-Methionine + L-Serine + L-Alanine + L-Aspartate + 2 Glycine + L-Phenylalanine + 2 L-Lysine + L-Tyrosine + L-Threonine + 3 L-Leucine + L-Valine + 2 L-Proline + 2 L-Isoleucine in the cytoplasm. r_PAS_chr3_1099_SP_degradation, no gene assigned.
- 642 H2O + 642 ATP + PAS_chr3_1110_subunit → 642 H+ + 642 Phosphate + 24 L-Glutamine + 27 L-Glutamate + 642 ADP + 11 L-Methionine + 29 L-Serine + 17 L-Alanine + 25 L-Aspartate + 39 Glycine + 30 L-Asparagine + 30 L-Arginine + 2 L-Tryptophan + 25 L-Phenylalanine + 40 L-Lysine + 13 L-Tyrosine + 24 L-Threonine + 7 L-Cysteine + 60 L-Leucine + 13 L-Histidine + 27 L-Valine + 12 L-Proline + 40 L-Isoleucine in the cytoplasm. r_PAS_chr3_1110_subunit_degradation, no gene assigned.
- 347 H2O + 347 ATP + PAS_chr3_1111_subunit → 347 H+ + 347 Phosphate + 15 L-Glutamine + 13 L-Glutamate + 347 ADP + 10 L-Methionine + 19 L-Serine + 15 L-Alanine + 14 L-Aspartate + 12 Glycine + 11 L-Asparagine + 17 L-Arginine + 4 L-Tryptophan + 6 L-Phenylalanine + 19 L-Lysine + 10 L-Tyrosine + 15 L-Threonine + 15 L-Cysteine + 28 L-Leucine + 5 L-Histidine + 12 L-Valine + 14 L-Proline + 14 L-Isoleucine in the cytoplasm. r_PAS_chr3_1111_subunit_degradation, no gene assigned.
- 169 H2O + 169 ATP + PAS_chr3_1119_subunit → 169 H+ + 169 Phosphate + 4 L-Glutamine + 10 L-Glutamate + 169 ADP + 3 L-Methionine + 16 L-Serine + 8 L-Alanine + 9 L-Aspartate + 2 Glycine + 6 L-Asparagine + 6 L-Arginine + L-Tryptophan + 5 L-Phenylalanine + 7 L-Lysine + 6 L-Tyrosine + 9 L-Threonine + 13 L-Leucine + L-Histidine + 6 L-Valine + 7 L-Proline + 12 L-Isoleucine in the cytoplasm. r_PAS_chr3_1119_subunit_degradation, no gene assigned.
- 564 H2O + 564 ATP + PAS_chr3_1132_subunit → 564 H+ + 564 Phosphate + 15 L-Glutamine + 31 L-Glutamate + 564 ADP + 10 L-Methionine + 30 L-Serine + 28 L-Alanine + 18 L-Aspartate + 24 Glycine + 17 L-Asparagine + 20 L-Arginine + 5 L-Tryptophan + 26 L-Phenylalanine + 28 L-Lysine + 20 L-Tyrosine + 22 L-Threonine + 9 L-Cysteine + 37 L-Leucine + 7 L-Histidine + 28 L-Valine + 28 L-Proline + 32 L-Isoleucine in the cytoplasm. r_PAS_chr3_1132_subunit_degradation, no gene assigned.
- 858 H2O + 858 ATP + PAS_chr3_1133_subunit → 858 H+ + 858 Phosphate + 28 L-Glutamine + 58 L-Glutamate + 858 ADP + 11 L-Methionine + 69 L-Serine + 32 L-Alanine + 26 L-Aspartate + 25 Glycine + 39 L-Asparagine + 27 L-Arginine + 7 L-Tryptophan + 30 L-Phenylalanine + 58 L-Lysine + 26 L-Tyrosine + 37 L-Threonine + 15 L-Cysteine + 55 L-Leucine + 12 L-Histidine + 38 L-Valine + 30 L-Proline + 38 L-Isoleucine in the cytoplasm. r_PAS_chr3_1133_subunit_degradation, no gene assigned.
- 19 H2O + 19 ATP + PAS_chr3_1142_sp → 19 H+ + 19 Phosphate + L-Glutamine + 19 ADP + 2 L-Methionine + L-Serine + 2 L-Alanine + L-Tryptophan + 2 L-Phenylalanine + L-Threonine + L-Cysteine + 4 L-Isoleucine in the cytoplasm. r_PAS_chr3_1142_SP_degradation, no gene assigned.
- 27 H2O + 27 ATP + PAS_chr3_1162_sp → 27 H+ + 27 Phosphate + 27 ADP + L-Methionine + 2 L-Serine + 4 L-Alanine + Glycine + L-Asparagine + 3 L-Arginine + 2 L-Phenylalanine + L-Threonine + L-Leucine + 2 L-Valine + 3 L-Isoleucine in the cytoplasm. r_PAS_chr3_1162_SP_degradation, no gene assigned.
- 499 H2O + 499 ATP + PAS_chr3_1188_subunit → 499 H+ + 499 Phosphate + 15 L-Glutamine + 21 L-Glutamate + 499 ADP + 5 L-Methionine + 31 L-Serine + 25 L-Alanine + 19 L-Aspartate + 27 Glycine + 22 L-Asparagine + 25 L-Arginine + 25 L-Phenylalanine + 24 L-Lysine + 19 L-Tyrosine + 19 L-Threonine + 26 L-Leucine + 8 L-Histidine + 31 L-Valine + 16 L-Proline + 27 L-Isoleucine in the cytoplasm. r_PAS_chr3_1188_subunit_degradation, no gene assigned.
- 236 H2O + 236 ATP + PAS_chr3_1199_subunit → 236 H+ + 236 Phosphate + 8 L-Glutamine + 9 L-Glutamate + 236 ADP + 4 L-Methionine + 15 L-Serine + 8 L-Alanine + 8 L-Aspartate + 14 Glycine + 8 L-Asparagine + 10 L-Arginine + L-Tryptophan + 5 L-Phenylalanine + 16 L-Lysine + 8 L-Tyrosine + 11 L-Threonine + 16 L-Leucine + 2 L-Histidine + 16 L-Valine + 16 L-Proline + 8 L-Isoleucine in the cytoplasm. r_PAS_chr3_1199_subunit_degradation, no gene assigned.
- 27 H2O + 27 ATP + PAS_chr3_1201_sp → 27 H+ + 27 Phosphate + L-Glutamine + 3 L-Glutamate + 27 ADP + L-Methionine + 4 L-Alanine + L-Aspartate + 3 Glycine + L-Arginine + L-Phenylalanine + L-Lysine + L-Tyrosine + 2 L-Threonine + L-Leucine + L-Histidine in the cytoplasm. r_PAS_chr3_1201_SP_degradation, no gene assigned.
- 27 H2O + 27 ATP + PAS_chr3_1236_sp → 27 H+ + 27 Phosphate + 27 ADP + L-Methionine + 2 L-Alanine + 2 Glycine + L-Asparagine + 2 L-Phenylalanine + 2 L-Tyrosine + 4 L-Threonine + 5 L-Leucine + L-Valine + L-Isoleucine in the cytoplasm. r_PAS_chr3_1236_SP_degradation, no gene assigned.
- 712 H2O + 712 ATP + PAS_chr4_0011_subunit → 712 H+ + 712 Phosphate + 21 L-Glutamine + 29 L-Glutamate + 712 ADP + 15 L-Methionine + 40 L-Serine + 49 L-Alanine + 11 L-Aspartate + 44 Glycine + 22 L-Asparagine + 17 L-Arginine + 8 L-Tryptophan + 43 L-Phenylalanine + 28 L-Lysine + 24 L-Tyrosine + 32 L-Threonine + 12 L-Cysteine + 53 L-Leucine + 3 L-Histidine + 35 L-Valine + 17 L-Proline + 46 L-Isoleucine in the cytoplasm. r_PAS_chr4_0011_subunit_degradation, no gene assigned.
- 143 H2O + 143 ATP + PAS_chr4_0018_subunit → 143 H+ + 143 Phosphate + 2 L-Glutamine + 7 L-Glutamate + 143 ADP + 4 L-Methionine + 5 L-Serine + 9 L-Alanine + 4 L-Aspartate + 13 Glycine + 4 L-Asparagine + 4 L-Arginine + L-Tryptophan + 3 L-Phenylalanine + 16 L-Lysine + 6 L-Tyrosine + 8 L-Threonine + 2 L-Cysteine + 8 L-Leucine + 3 L-Histidine + 4 L-Valine + 6 L-Proline + 2 L-Isoleucine in the cytoplasm. r_PAS_chr4_0018_subunit_degradation, no gene assigned.
- 42 H2O + 42 ATP + PAS_chr4_0021_sp → 42 H+ + 42 Phosphate + 42 ADP + L-Methionine + 5 L-Serine + 2 L-Alanine + 4 Glycine + L-Asparagine + L-Arginine + 6 L-Phenylalanine + L-Lysine + L-Tyrosine + L-Threonine + 5 L-Leucine + L-Histidine + 2 L-Valine + L-Proline + L-Isoleucine in the cytoplasm. r_PAS_chr4_0021_SP_degradation, no gene assigned.
- 27 H2O + 27 ATP + PAS_chr4_0055_sp → 27 H+ + 27 Phosphate + 27 ADP + L-Methionine + 5 L-Serine + 2 L-Alanine + 3 Glycine + L-Asparagine + L-Lysine + 4 L-Leucine + L-Valine + L-Proline + 2 L-Isoleucine in the cytoplasm. r_PAS_chr4_0055_SP_degradation, no gene assigned.
- 27 H2O + 27 ATP + PAS_chr4_0063_sp → 27 H+ + 27 Phosphate + L-Glutamine + 2 L-Glutamate + 27 ADP + L-Methionine + L-Serine + L-Alanine + L-Aspartate + 2 Glycine + 2 L-Asparagine + 4 L-Lysine + 3 L-Threonine + L-Valine + L-Proline + L-Isoleucine in the cytoplasm. r_PAS_chr4_0063_SP_degradation, no gene assigned.
- 864 H2O + 864 ATP + PAS_chr4_0101_subunit → 864 H+ + 864 Phosphate + 35 L-Glutamine + 41 L-Glutamate + 864 ADP + 11 L-Methionine + 55 L-Serine + 36 L-Alanine + 42 L-Aspartate + 31 Glycine + 21 L-Asparagine + 44 L-Arginine + 7 L-Tryptophan + 32 L-Phenylalanine + 39 L-Lysine + 25 L-Tyrosine + 35 L-Threonine + 8 L-Cysteine + 70 L-Leucine + 17 L-Histidine + 42 L-Valine + 41 L-Proline + 34 L-Isoleucine in the cytoplasm. r_PAS_chr4_0101_subunit_degradation, no gene assigned.
- 27 H2O + 27 ATP + PAS_chr4_0111_sp → 27 H+ + 27 Phosphate + 27 ADP + L-Methionine + 4 L-Serine + L-Alanine + 3 L-Aspartate + Glycine + L-Phenylalanine + L-Lysine + L-Threonine + L-Leucine + 3 L-Histidine + 2 L-Proline + 2 L-Isoleucine in the cytoplasm. r_PAS_chr4_0111_SP_degradation, no gene assigned.
- 375 H2O + 375 ATP + PAS_chr4_0120_subunit → 375 H+ + 375 Phosphate + 10 L-Glutamine + 21 L-Glutamate + 375 ADP + 6 L-Methionine + 17 L-Serine + 21 L-Alanine + 16 L-Aspartate + 14 Glycine + 7 L-Asparagine + 21 L-Arginine + 4 L-Tryptophan + 18 L-Phenylalanine + 18 L-Lysine + 13 L-Tyrosine + 19 L-Threonine + 2 L-Cysteine + 20 L-Leucine + 6 L-Histidine + 24 L-Valine + 23 L-Proline + 10 L-Isoleucine in the cytoplasm. r_PAS_chr4_0120_subunit_degradation, no gene assigned.
- 630 H2O + 630 ATP + PAS_chr4_0122_subunit → 630 H+ + 630 Phosphate + 21 L-Glutamine + 23 L-Glutamate + 630 ADP + 13 L-Methionine + 34 L-Serine + 33 L-Alanine + 33 L-Aspartate + 41 Glycine + 21 L-Asparagine + 23 L-Arginine + 2 L-Tryptophan + 27 L-Phenylalanine + 36 L-Lysine + 21 L-Tyrosine + 21 L-Threonine + 4 L-Cysteine + 48 L-Leucine + 8 L-Histidine + 31 L-Valine + 16 L-Proline + 30 L-Isoleucine in the cytoplasm. r_PAS_chr4_0122_subunit_degradation, no gene assigned.
- 546 H2O + 546 ATP + PAS_chr4_0138_subunit → 546 H+ + 546 Phosphate + 17 L-Glutamine + 17 L-Glutamate + 546 ADP + 5 L-Methionine + 36 L-Serine + 28 L-Alanine + 27 L-Aspartate + 29 Glycine + 21 L-Asparagine + 19 L-Arginine + 2 L-Tryptophan + 19 L-Phenylalanine + 22 L-Lysine + 17 L-Tyrosine + 24 L-Threonine + 7 L-Cysteine + 42 L-Leucine + 13 L-Histidine + 31 L-Valine + 22 L-Proline + 23 L-Isoleucine in the cytoplasm. r_PAS_chr4_0138_subunit_degradation, no gene assigned.
- 202 H2O + 202 ATP + PAS_chr4_0142_subunit → 202 H+ + 202 Phosphate + 6 L-Glutamine + 5 L-Glutamate + 202 ADP + 3 L-Methionine + 13 L-Serine + 11 L-Alanine + 13 L-Aspartate + 8 Glycine + 9 L-Asparagine + 7 L-Arginine + 2 L-Tryptophan + 11 L-Phenylalanine + 12 L-Lysine + 10 L-Tyrosine + 4 L-Threonine + 15 L-Leucine + 3 L-Histidine + 5 L-Valine + 12 L-Proline + 8 L-Isoleucine in the cytoplasm. r_PAS_chr4_0142_subunit_degradation, no gene assigned.
- 27 H2O + 27 ATP + PAS_chr4_0149_sp → 27 H+ + 27 Phosphate + 27 ADP + L-Methionine + L-Serine + 3 L-Alanine + L-Aspartate + 2 L-Asparagine + L-Phenylalanine + L-Tyrosine + L-Threonine + L-Leucine + 6 L-Valine + 3 L-Isoleucine in the cytoplasm. r_PAS_chr4_0149_SP_degradation, no gene assigned.
- 861 H2O + 861 ATP + PAS_chr4_0152_subunit → 861 H+ + 861 Phosphate + 14 L-Glutamine + 41 L-Glutamate + 861 ADP + 17 L-Methionine + 42 L-Serine + 42 L-Alanine + 42 L-Aspartate + 60 Glycine + 32 L-Asparagine + 32 L-Arginine + 9 L-Tryptophan + 28 L-Phenylalanine + 39 L-Lysine + 31 L-Tyrosine + 41 L-Threonine + 11 L-Cysteine + 48 L-Leucine + 23 L-Histidine + 36 L-Valine + 43 L-Proline + 33 L-Isoleucine in the cytoplasm. r_PAS_chr4_0152_subunit_degradation, no gene assigned.
- 26 H2O + 26 ATP + PAS_chr4_0153_sp → 26 H+ + 26 Phosphate + L-Glutamate + 26 ADP + L-Methionine + L-Serine + 4 L-Alanine + Glycine + L-Threonine + 5 L-Leucine + 2 L-Valine + L-Proline + 3 L-Isoleucine in the cytoplasm. r_PAS_chr4_0153_SP_degradation, no gene assigned.
- 803 H2O + 803 ATP + PAS_chr4_0178_subunit → 803 H+ + 803 Phosphate + 28 L-Glutamine + 42 L-Glutamate + 803 ADP + 12 L-Methionine + 44 L-Serine + 33 L-Alanine + 40 L-Aspartate + 34 Glycine + 29 L-Asparagine + 30 L-Arginine + 9 L-Tryptophan + 21 L-Phenylalanine + 61 L-Lysine + 21 L-Tyrosine + 34 L-Threonine + 14 L-Cysteine + 49 L-Leucine + 18 L-Histidine + 38 L-Valine + 34 L-Proline + 28 L-Isoleucine in the cytoplasm. r_PAS_chr4_0178_subunit_degradation, no gene assigned.
- 27 H2O + 27 ATP + PAS_chr4_0198_sp → 27 H+ + 27 Phosphate + L-Glutamate + 27 ADP + L-Methionine + 2 L-Serine + 2 L-Alanine + L-Asparagine + L-Tryptophan + 4 L-Phenylalanine + L-Lysine + 2 L-Tyrosine + 4 L-Leucine + L-Valine + L-Isoleucine in the cytoplasm. r_PAS_chr4_0198_SP_degradation, no gene assigned.
- 395 H2O + 395 ATP + PAS_chr4_0210_subunit → 395 H+ + 395 Phosphate + 8 L-Glutamine + 8 L-Glutamate + 395 ADP + 12 L-Methionine + 18 L-Serine + 36 L-Alanine + 15 L-Aspartate + 34 Glycine + 12 L-Asparagine + 15 L-Arginine + 5 L-Tryptophan + 23 L-Phenylalanine + 25 L-Lysine + 12 L-Tyrosine + 14 L-Threonine + 2 L-Cysteine + 27 L-Leucine + 19 L-Valine + 6 L-Proline + 14 L-Isoleucine in the cytoplasm. r_PAS_chr4_0210_subunit_degradation, no gene assigned.
- 327 H2O + 327 ATP + PAS_chr4_0213_subunit → 327 H+ + 327 Phosphate + 8 L-Glutamine + 16 L-Glutamate + 327 ADP + 6 L-Methionine + 24 L-Serine + 20 L-Alanine + 12 L-Aspartate + 23 Glycine + 9 L-Asparagine + 9 L-Arginine + L-Tryptophan + 9 L-Phenylalanine + 19 L-Lysine + 9 L-Tyrosine + 13 L-Threonine + 3 L-Cysteine + 25 L-Leucine + 4 L-Histidine + 24 L-Valine + 6 L-Proline + 13 L-Isoleucine in the cytoplasm. r_PAS_chr4_0213_subunit_degradation, no gene assigned.
- 283 H2O + 283 ATP + PAS_chr4_0219_subunit → 283 H+ + 283 Phosphate + 11 L-Glutamine + 19 L-Glutamate + 283 ADP + 3 L-Methionine + 19 L-Serine + 18 L-Alanine + 14 L-Aspartate + 11 Glycine + 13 L-Asparagine + 9 L-Arginine + 2 L-Tryptophan + 9 L-Phenylalanine + 15 L-Lysine + 5 L-Tyrosine + 17 L-Threonine + 4 L-Cysteine + 15 L-Leucine + 3 L-Histidine + 16 L-Valine + 4 L-Proline + 12 L-Isoleucine in the cytoplasm. r_PAS_chr4_0219_subunit_degradation, no gene assigned.
- 868 H2O + 868 ATP + PAS_chr4_0228_subunit → 868 H+ + 868 Phosphate + 33 L-Glutamine + 41 L-Glutamate + 868 ADP + 25 L-Methionine + 38 L-Serine + 67 L-Alanine + 33 L-Aspartate + 49 Glycine + 24 L-Asparagine + 29 L-Arginine + 8 L-Tryptophan + 26 L-Phenylalanine + 40 L-Lysine + 12 L-Tyrosine + 42 L-Threonine + 2 L-Cysteine + 47 L-Leucine + 16 L-Histidine + 57 L-Valine + 41 L-Proline + 39 L-Isoleucine in the cytoplasm. r_PAS_chr4_0228_subunit_degradation, no gene assigned.
- 781 H2O + 781 ATP + PAS_chr4_0229_subunit → 781 H+ + 781 Phosphate + 19 L-Glutamine + 45 L-Glutamate + 781 ADP + 8 L-Methionine + 56 L-Serine + 32 L-Alanine + 48 L-Aspartate + 32 Glycine + 33 L-Asparagine + 33 L-Arginine + 5 L-Tryptophan + 21 L-Phenylalanine + 48 L-Lysine + 24 L-Tyrosine + 29 L-Threonine + 5 L-Cysteine + 51 L-Leucine + 11 L-Histidine + 30 L-Valine + 24 L-Proline + 48 L-Isoleucine in the cytoplasm. r_PAS_chr4_0229_subunit_degradation, no gene assigned.
- 1505 H2O + 1505 ATP + PAS_chr4_0239_subunit → 1505 H+ + 1505 Phosphate + 47 L-Glutamine + 70 L-Glutamate + 1505 ADP + 40 L-Methionine + 79 L-Serine + 61 L-Alanine + 70 L-Aspartate + 83 Glycine + 51 L-Asparagine + 60 L-Arginine + 4 L-Tryptophan + 40 L-Phenylalanine + 85 L-Lysine + 45 L-Tyrosine + 54 L-Threonine + 19 L-Cysteine + 110 L-Leucine + 26 L-Histidine + 77 L-Valine + 51 L-Proline + 87 L-Isoleucine in the cytoplasm. r_PAS_chr4_0239_subunit_degradation, no gene assigned.
- 280 H2O + 280 ATP + PAS_chr4_0245_subunit → 280 H+ + 280 Phosphate + 10 L-Glutamine + 14 L-Glutamate + 280 ADP + 5 L-Methionine + 20 L-Serine + 17 L-Alanine + 4 L-Aspartate + 26 Glycine + 9 L-Asparagine + 10 L-Arginine + 3 L-Tryptophan + 16 L-Phenylalanine + 12 L-Lysine + 5 L-Tyrosine + 13 L-Threonine + 21 L-Leucine + 3 L-Histidine + 11 L-Valine + 8 L-Proline + 10 L-Isoleucine in the cytoplasm. r_PAS_chr4_0245_subunit_degradation, no gene assigned.
- 526 H2O + 526 ATP + PAS_chr4_0248_subunit → 526 H+ + 526 Phosphate + 13 L-Glutamine + 26 L-Glutamate + 526 ADP + 10 L-Methionine + 23 L-Serine + 37 L-Alanine + 23 L-Aspartate + 32 Glycine + 15 L-Asparagine + 14 L-Arginine + 6 L-Tryptophan + 18 L-Phenylalanine + 30 L-Lysine + 17 L-Tyrosine + 24 L-Threonine + 4 L-Cysteine + 36 L-Leucine + 6 L-Histidine + 28 L-Valine + 24 L-Proline + 20 L-Isoleucine in the cytoplasm. r_PAS_chr4_0248_subunit_degradation, no gene assigned.
- 27 H2O + 27 ATP + PAS_chr4_0254_sp → 27 H+ + 27 Phosphate + 4 L-Glutamine + 27 ADP + L-Methionine + 3 L-Serine + 3 L-Asparagine + 3 L-Threonine + 6 L-Leucine + L-Histidine in the cytoplasm. r_PAS_chr4_0254_SP_degradation, no gene assigned.
- 27 H2O + 27 ATP + PAS_chr4_0264_sp → 27 H+ + 27 Phosphate + 27 ADP + L-Methionine + 4 L-Serine + L-Alanine + 3 L-Aspartate + 2 L-Phenylalanine + L-Tyrosine + L-Threonine + 3 L-Leucine + L-Histidine + 2 L-Valine + L-Proline + L-Isoleucine in the cytoplasm. r_PAS_chr4_0264_SP_degradation, no gene assigned.
- 1215 H2O + 1215 ATP + PAS_chr4_0269_subunit → 1215 H+ + 1215 Phosphate + 50 L-Glutamine + 100 L-Glutamate + 1215 ADP + 15 L-Methionine + 80 L-Serine + 37 L-Alanine + 83 L-Aspartate + 41 Glycine + 47 L-Asparagine + 47 L-Arginine + 6 L-Tryptophan + 38 L-Phenylalanine + 86 L-Lysine + 14 L-Tyrosine + 49 L-Threonine + 8 L-Cysteine + 101 L-Leucine + 12 L-Histidine + 52 L-Valine + 21 L-Proline + 49 L-Isoleucine in the cytoplasm. r_PAS_chr4_0269_subunit_degradation, no gene assigned.